Terpenoid backbone biosynthesis - Mannheimia haemolytica D153
KEGG pathway mhae00900
Organism: Mannheimia haemolytica D153 (Prokaryotes > Bacteria > other Gammaproteobacteria > Mannheimia)
Projected from a reference pathway through KEGG orthologs, so not all of it need apply to this organism.
Class: Metabolism > Metabolism of terpenoids and polyketides

[C5 isoprenoid biosynthesis, non-mevalonate pathway (module M00096, partly present)]
1. D-Glyceraldehyde 3-phosphate + Pyruvate <=> 1-Deoxy-D-xylulose 5-phosphate. Pyruvate + D-Glyceraldehyde 3-phosphate <=> 1-Deoxy-D-xylulose 5-phosphate + CO2 (R05636, EC 2.2.1.7). Catalysed by 1-deoxy-D-xylulose-5-phosphate synthase: F382_04905.
2. 1-Deoxy-D-xylulose 5-phosphate => 2-C-Methyl-D-erythritol 4-phosphate. 2-C-Methyl-D-erythritol 4-phosphate + NADP+ <=> 1-Deoxy-D-xylulose 5-phosphate + NADPH + H+ (R05688, EC 1.1.1.267). Catalysed by 1-deoxy-D-xylulose-5-phosphate reductoisomerase: F382_12345.
3. 2-C-Methyl-D-erythritol 4-phosphate => 4-(Cytidine 5'-diphospho)-2-C-methyl-D-erythritol. 2-C-Methyl-D-erythritol 4-phosphate + CTP <=> 4-(Cytidine 5'-diphospho)-2-C-methyl-D-erythritol + Diphosphate (R05633, EC 2.7.7.60). Catalysed by 2-C-methyl-D-erythritol 4-phosphate cytidylyltransferase: F382_13105.
4. 4-(Cytidine 5'-diphospho)-2-C-methyl-D-erythritol => 2-Phospho-4-(cytidine 5'-diphospho)-2-C-methyl-D-erythritol. 4-(Cytidine 5'-diphospho)-2-C-methyl-D-erythritol + ATP <=> 2-Phospho-4-(cytidine 5'-diphospho)-2-C-methyl-D-erythritol + ADP (R05634, EC 2.7.1.148). Catalysed by 4-diphosphocytidyl-2-C-methyl-D-erythritol kinase: ipk (F382_00155).
5. 2-Phospho-4-(cytidine 5'-diphospho)-2-C-methyl-D-erythritol => 2-C-Methyl-D-erythritol 2,4-cyclodiphosphate. 2-Phospho-4-(cytidine 5'-diphospho)-2-C-methyl-D-erythritol <=> 2-C-Methyl-D-erythritol 2,4-cyclodiphosphate + CMP (R05637, EC 4.6.1.12). Catalysed by 2-C-methyl-D-erythritol 2,4-cyclodiphosphate synthase: ispF (F382_13110).
6. 2-C-Methyl-D-erythritol 2,4-cyclodiphosphate => 1-Hydroxy-2-methyl-2-butenyl 4-diphosphate. 2-C-Methyl-D-erythritol 2,4-cyclodiphosphate + 2 Reduced ferredoxin <=> 1-Hydroxy-2-methyl-2-butenyl 4-diphosphate + H2O + 2 Oxidized ferredoxin (R08689, EC 1.17.7.1). Catalysed by (E)-4-hydroxy-3-methylbut-2-enyl-diphosphate synthase: F382_05170. Alternatively: 1-Hydroxy-2-methyl-2-butenyl 4-diphosphate + H2O + Oxidized flavodoxin <=> 2-C-Methyl-D-erythritol 2,4-cyclodiphosphate + Reduced flavodoxin (R10859, EC 1.17.7.3). Catalysed by (E)-4-hydroxy-3-methylbut-2-enyl-diphosphate synthase: F382_05170.
7. 1-Hydroxy-2-methyl-2-butenyl 4-diphosphate => Isopentenyl diphosphate. 1-Hydroxy-2-methyl-2-butenyl 4-diphosphate + 2 Reduced ferredoxin + 2 H+ <=> Isopentenyl diphosphate + 2 Oxidized ferredoxin + H2O (R05884, EC 1.17.7.4). Catalysed by 4-hydroxy-3-methylbut-2-en-1-yl diphosphate reductase: ispH (F382_07160).
8. Isopentenyl diphosphate <=> Dimethylallyl diphosphate. Reaction R01123. No gene is listed for this step.

[C10-C20 isoprenoid biosynthesis, bacteria (module M00364, partly present)]
1. Dimethylallyl diphosphate + Isopentenyl diphosphate => Geranyl diphosphate. Dimethylallyl diphosphate + Isopentenyl diphosphate <=> Diphosphate + Geranyl diphosphate (R01658, EC 2.5.1.1). Catalysed by farnesyl diphosphate synthase: F382_13335.
2. Geranyl diphosphate + Isopentenyl diphosphate => trans,trans-Farnesyl diphosphate. Geranyl diphosphate + Isopentenyl diphosphate <=> Diphosphate + trans,trans-Farnesyl diphosphate (R02003, EC 2.5.1.10). Catalysed by farnesyl diphosphate synthase: F382_13335.
3. trans,trans-Farnesyl diphosphate + Isopentenyl diphosphate => Geranylgeranyl diphosphate. Reaction R02061. No gene is listed for this step.

[Further reactions]
* trans-Anhydromevalonate 5-phosphate => Isopentenyl phosphate. trans-Anhydromevalonate 5-phosphate <=> Isopentenyl phosphate + CO2 (R12895, EC 4.1.1.126). Catalysed by flavin prenyltransferase: F382_00450.
* 1-Hydroxy-2-methyl-2-butenyl 4-diphosphate => Dimethylallyl diphosphate. Dimethylallyl diphosphate + 2 Oxidized ferredoxin + H2O <=> 1-Hydroxy-2-methyl-2-butenyl 4-diphosphate + 2 Reduced ferredoxin + 2 H+ (R08210, EC 1.17.7.4). Catalysed by 4-hydroxy-3-methylbut-2-en-1-yl diphosphate reductase: ispH.
* trans,trans-Farnesyl diphosphate => di-trans,poly-cis-Undecaprenyl diphosphate. trans,trans-Farnesyl diphosphate + 8 Isopentenyl diphosphate <=> di-trans,poly-cis-Undecaprenyl diphosphate + 8 Diphosphate (R06447, EC 2.5.1.31). Catalysed by undecaprenyl diphosphate synthase: F382_13080.
* trans,trans-Farnesyl diphosphate => all-trans-Octaprenyl diphosphate. trans,trans-Farnesyl diphosphate + 5 Isopentenyl diphosphate <=> all-trans-Octaprenyl diphosphate + 5 Diphosphate (R09248, EC 2.5.1.90). Catalysed by octaprenyl-diphosphate synthase: F382_06240.
